One subsystem of Merdicola_sp001915925_corn_gapFilled_adapted (ParkinsonLab/Chicken_microbiome), a genome-scale metabolic model of an organism or community that the file does not name: 25 reactions and 1 gene.

reaction | equation | compartment | EC | gene rule | PMID
2,5-dioxopentanoate:NADP+ 5-oxidoreductase | H2O + NADP + 2,5-Dioxopentanoate <-> 2 H+ + NADPH + 2-Oxoglutarate | cytosol | 1.2.1.3, 1.1.1.70 | k141_432_31406_33964 | -
Acetaldehyde:NAD+ oxidoreductase | H2O + NAD + Acetaldehyde -> 2 H+ + NADH + Acetate | cytosol | 1.2.1.3, 1.1.1.70 | k141_432_31406_33964 | -
3-aminopropanal:NAD+ oxidoreductase | 2 H+ + NADH + beta-Alanine <-> H2O + NAD + 3-Aminopropanal | cytosol | 1.2.1.3, 1.1.1.70 | k141_432_31406_33964 | -
D-Glyceraldehyde:NAD+ oxidoreductase | H2O + NAD + D-Glyceraldehyde -> 2 H+ + NADH + Glycerate | cytosol | 1.2.1.3, 1.1.1.70 | k141_432_31406_33964 | -
4-Aminobutyraldehyde:NAD+ oxidoreductase | H2O + NADP + 4-Aminobutanal -> 2 H+ + NADPH + GABA | cytosol | 1.2.1.3, 1.1.1.70 | k141_432_31406_33964 | -
4-aminobutanal:NAD+ 1-oxidoreductase | H2O + NAD + 4-Aminobutanal -> 2 H+ + NADH + GABA | cytosol | 1.2.1.3, 1.1.1.70 | k141_432_31406_33964 | -
Indole-3-acetaldehyde:NAD+ oxidoreductase | H2O + NAD + Indoleacetaldehyde <-> 2 H+ + NADH + Indoleacetate | cytosol | 1.2.1.3, 1.1.1.70 | k141_432_31406_33964 | -
2-Propyn-1-al:NAD+ oxidoreductase | H2O + NAD + 2-Propyn-1-al <-> 2 H+ + NADH + Propynoate | cytosol | 1.2.1.3, 1.1.1.70 | k141_432_31406_33964 | -
D-Glucuronolactone:NAD+ oxidoreductase | 2 H2O + NAD + Glucurone -> 3 H+ + NADH + D-Glucarate | cytosol | 1.2.1.3, 1.1.1.70 | k141_432_31406_33964 | -
4-Trimethylammoniobutanal:NAD+ 1-oxidoreductase | H2O + NAD + 4-Trimethylammoniobutanal <-> 2 H+ + NADH + gamma-butyrobetaine | cytosol | 1.2.1.3, 1.1.1.70 | k141_432_31406_33964 | -
3,4-Dihydroxyphenylacetaldehyde:NAD+ oxidoreductase | H2O + NAD + Protocatechuatealdehyde <-> 2 H+ + NADH + Homoprotocatechuate | cytosol | 1.2.1.3, 1.1.1.70 | k141_432_31406_33964 | -
(S)-Methylmalonate semialdehyde:NAD+ oxidoreductase | H2O + NAD + 3-Oxo-2-methylpropanoate <-> 2 H+ + NADH + Methylmalonate | cytosol | 1.2.1.3, 1.1.1.70 | k141_432_31406_33964 | -
Imidazole acetaldehyde:NAD+ oxidoreductase | H2O + NAD + Imidazole acetaldehyde <-> 2 H+ + NADH + 4-Imidazoleacetate | cytosol | 1.2.1.3, 1.1.1.70 | k141_432_31406_33964 | -
3alpha,7alpha-Dihydroxy-5beta-cholestan-26-al:NAD+ oxidoreductase | H2O + NAD + 3alpha,7alpha-Dihydroxy-5beta-cholestan-26-al <-> 2 H+ + NADH + 3alpha,7alpha-Dihydroxy-5beta-cholestanate | cytosol | 1.2.1.3, 1.1.1.70 | k141_432_31406_33964 | -
3,4-Dihydroxymandelaldehyde:NAD+ oxidoreductase | H2O + NAD + 3,4-Dihydroxymandelaldehyde <-> 2 H+ + NADH + Dihydroxymandelic acid | cytosol | 1.2.1.3, 1.1.1.70 | k141_432_31406_33964 | -
3-Methoxy-4-hydroxyphenylglycolaldehyde:NAD+ oxidoreductase | H2O + NAD + 3-Methoxy-4-hydroxyphenylglycolaldehyde <-> 2 H+ + NADH + Vanillylmandelic acid | cytosol | 1.2.1.3, 1.1.1.70 | k141_432_31406_33964 | -
5-Hydroxyindoleacetaldehyde:NAD+ oxidoreductase | H2O + NAD + 5-Hydroxyindoleacetaldehyde <-> 2 H+ + NADH + 5-Hydroxyindoleacetate | cytosol | 1.2.1.3, 1.1.1.70 | k141_432_31406_33964 | -
N4-Acetylaminobutanal:NAD+ oxidoreductase | H2O + NAD + N4-Acetylaminobutanal <-> 2 H+ + NADH + 4-Acetamidobutanoate | cytosol | 1.2.1.3, 1.1.1.70 | k141_432_31406_33964 | -
Chloroacetaldehyde:NAD+ oxidoreductase | H2O + NAD + 2-Chloroethanal <-> 2 H+ + NADH + Chloroacetic acid | cytosol | 1.2.1.3, 1.1.1.70 | k141_432_31406_33964 | -
Aldehyde:NAD+ oxidoreductase | H2O + NAD + Perillaldehyde <-> 2 H+ + NADH + Perillic acid | cytosol | 1.2.1.3, 1.1.1.70 | k141_432_31406_33964 | -
1-octanal dehydrogenase (NAD+) | H2O + NAD + octanal <-> 2 H+ + NADH + octanoate | cytosol | 1.2.1.3, 1.1.1.70 | k141_432_31406_33964 | -
fatty aldehyde dehydrogenase | H2O + NAD + 1-Octanal <-> 2 H+ + NADH + octanoate | cytosol | 1.2.1.3, 1.1.1.70 | k141_432_31406_33964 | -
aldehyde dehydrogenase, putative / antiquitin, putative | H2O + Acetaldehyde + NADP -> 2 H+ + NADPH + Acetate | cytosol | 1.2.1.3, 1.1.1.70 | k141_432_31406_33964 | -
3-Butyn-1-al:NAD+ oxidoreductase | H2O + NAD + 3-Butyn-1-al <-> 2 H+ + NADH + 3-Butynoate | cytosol | 1.2.1.3, 1.1.1.70 | k141_432_31406_33964 | -
ALDEHYDE DEHYDROGENASE | H2O + NAD + 2-Oxopropanal -> 2 H+ + Pyruvate + NADH | cytosol | 1.2.1.3, 1.1.1.70 | k141_432_31406_33964 | -

Subsystem: limonene degradation IV (anaerobic)